SRR9222458.asm1 (Gibbons-Lab/2021_microbiome_course_data): Polyprenyl Metabolism
Organism: an organism or community that the file does not name
6 reactions and 2 genes.
The model file names no subsystems; reactions are grouped by the subsystem or pathway that their identifiers have in BiGG, VMH, KEGG or MetaCyc, so a group may be only a fragment of its pathway.

reaction | equation | compartment | EC | gene rule | PMID
HMEDS | 2-C-methyl-D-erythritol 2,4-cyclodiphosphate + 2 Reduced ferredoxin => 2 Oxidized ferredoxin + H2O + Hmbpp c | cytosol | - | k141_65_28 | -
HMEDR | 2 H+ + Hmbpp c + NADH => H2O + Isopentenyl diphosphate + NAD+ | cytosol | - | - | -
DPPS: Decaprenyl synthase | Farnesyl diphosphate + 7 Isopentenyl diphosphate => All trans Decaprenyl diphosphate + 7 Diphosphate | cytosol | 2.5.1.91 | k141_65_32 | -
UDPDPS: Undecaprenyl-diphosphate synthase | All trans Decaprenyl diphosphate + Isopentenyl diphosphate + H+ => Diphosphate + Undecaprenyl diphosphate | cytosol | - | k141_65_32 | -
IPDPUDCT | Geranylgeranyl diphosphate + 7 Isopentenyl diphosphate + H+ => 7 Diphosphate + Undecaprenyl diphosphate | cytosol | - | k141_65_32 | -
MECDPDH: 2C-methyl-D-erythritol 2,4 cyclodiphosphate dehydratase | 2-C-methyl-D-erythritol 2,4-cyclodiphosphate + H+ => 1-hydroxy-2-methyl-2-(E)-butenyl 4-diphosphate + H2O | cytosol | - | k141_65_28 | -